# Nitrogen cycle - Amycolatopsis mediterranei S699
KEGG pathway amn01310
Organism: Amycolatopsis mediterranei S699 (Prokaryotes > Bacteria > Actinomycetota > Amycolatopsis)
Genes are placed on KEGG's reference pathway by orthology. The organism may not use every step.
Class: Pathway map

## Assimilatory nitrate reduction, nitrate => ammonia (module M00531, partly present)
Step 1: Nitrate => Nitrite. Nitrite + Acceptor + H2O <=> Nitrate + Reduced acceptor (R00798, EC 1.7.99.-). Catalysed by assimilatory nitrate reductase electron transfer subunit: RAM_05700; assimilatory nitrate reductase catalytic subunit: RAM_05695.
Step 2: Nitrite => Ammonia. Ammonia + 3 NAD+ + 2 H2O <=> Nitrite + 3 NADH + 3 H+ (R00787, EC 1.7.1.15). Catalysed by nitrite reductase (NADH) large subunit: RAM_05710; nitrite reductase (NADH) small subunit: RAM_05715.
